Lactobacillus plantarum strain P22 (Tjmoutinho/Lactobacillus): Cysteine and methionine metabolism
Organism: Lactiplantibacillus plantarum
18 reactions and 19 genes.
The model file names no subsystems; reactions are grouped by the subsystem or pathway that their identifiers have in BiGG, VMH, KEGG or MetaCyc, so a group may be only a fragment of its pathway.

reaction | equation | compartment | EC | gene rule | PMID
acetyl-CoA:L-serine O-acetyltransferase | Acetyl-CoA + L-Serine => CoA + O-Acetyl-L-serine | cytosol | 2.3.1.30 | 1590_._325_._peg_._2437 | -
Methylthioadenosine methylthioribohydrolase | H2O + 5-Methylthioadenosine <=> Adenine + 5-Methylthio-D-ribose | cytosol | 3.2.2.16, 3.2.2.9 | 1590_._325_._peg_._2199 and 1590_._325_._peg_._2199 | -
S-Adenosyl-L-homocysteine homocysteinylribohydrolase | H2O + S-Adenosyl-homocysteine <=> Adenine + S-Ribosylhomocysteine | cytosol | 3.2.2.9 | 1590_._325_._peg_._2199 and 1590_._325_._peg_._2199 | -
L-Cysteine hydrogen-sulfide-lyase (deaminating; pyruvate-forming) | H2O + L-Cysteine => NH3 + Pyruvate + H+ + H2S | cytosol | 4.1.99.1, 4.4.1.1, 4.4.1.28 | 1590_._325_._peg_._2438 | -
O4-succinyl-L-homoserine:hydrogen sulfide S-(3-amino-3-carboxypropyl)transferase | H2S + O-Succinyl-L-homoserine => Succinate + Homocysteine | cytosol | 2.5.1.-, 2.5.1.48 | 1590_._325_._peg_._2903 | -
S-Adenosyl-L-methionine:L-homocysteine S-methyltransferase | S-Adenosyl-L-methionine + Homocysteine => S-Adenosyl-homocysteine + L-Methionine + H+ | cytosol | 2.1.1.10 | 1590_._325_._peg_._3015 | -
S-Adenosyl-L-homocysteine hydrolase | H2O + S-Adenosyl-homocysteine <=> Homocysteine + Adenosine | cytosol | 3.3.1.1 | 1590_._325_._peg_._2957 or 1590_._325_._peg_._1187 | -
5-Methyltetrahydropteroyltri-L-glutamate:L-homocysteine S-methyltransferase | Homocysteine + 5-Methyltetrahydropteroyltri-L-glutamate <=> L-Methionine + Tetrahydropteroyltri-L-glutamate | cytosol | 2.1.1.14 | 1590_._325_._peg_._2253 or 1590_._325_._peg_._2672 | -
ATP:L-methionine S-adenosyltransferase | H2O + ATP + L-Methionine => Phosphate + PPi + S-Adenosyl-L-methionine + H+ | cytosol | 2.5.1.6 | 1590_._325_._peg_._3012 | -
2-keto-4-methylthiobutyrate transamination | L-Glutamate + 4-methylthio 2-oxobutyrate <=> 2-Oxoglutarate + L-Methionine | cytosol | 2.6.1.5, 2.6.1.57 | 1590_._325_._peg_._3182 | -
5-Methyltetrahydrofolate:L-homocysteine S-methyltransferase | Homocysteine + 5-Methyltetrahydrofolate => L-Methionine + Tetrahydrofolate | cytosol | 2.1.1.13 | - | -
O-acetyl-L-homoserine:hydrogen sulfide S-(3-amino-3-carboxypropyl)transferase | H2S + O-Acetyl-L-homoserine => Acetate + Homocysteine | cytosol | 2.5.1.49, 4.2.99.10 | 1590_._325_._peg_._2903 | -
O-Acetyl-L-homoserine succinate-lyase (adding cysteine) | L-Cysteine + O-Acetyl-L-homoserine <=> Acetate + H+ + Cystathionine | cytosol | 2.5.1.48 | 1590_._325_._peg_._1109 | -
Acetyl-CoA:L-homoserine O-acetyltransferase | Acetyl-CoA + L-Homoserine => CoA + O-Acetyl-L-homoserine | cytosol | 2.3.1.31 | 1590_._325_._peg_._1357 | -
O-acetyl-L-homoserine acetate-lyase (L-homocysteine forming) | H2S2O3 + O-Acetyl-L-homoserine + trdrd => Acetate + H+ + Sulfite + Homocysteine + trdox | cytosol | - | 1590_._325_._peg_._2903 | -
3-Mercaptolactate:NAD+ oxidoreductase | NAD + 3-Mercaptolactate <=> NADH + H+ + Mercaptopyruvate | cytosol | 1.1.1.27 | 1590_._325_._peg_._1347 or 1590_._325_._peg_._1498 or 1590_._325_._peg_._2128 or 1590_._325_._peg_._2720 or 1590_._325_._peg_._2991 | -
Succinyl-CoA:L-homoserine O-succinyltransferase | Succinyl-CoA + L-Homoserine => CoA + O-Succinyl-L-homoserine | cytosol | 2.3.1.46 | 1590_._325_._peg_._2904 | -
O-Succinyl-L-homoserine succinate-lyase (deaminating; 2-oxobutanoate-forming) | H2O + O-Succinyl-L-homoserine => NH3 + Succinate + H+ + 2-Oxobutyrate | cytosol | 2.5.1.48, 4.3.1.- | 1590_._325_._peg_._1109 | -

Genes: 1590_._325_._peg_._2437, 1590_._325_._peg_._2199, 1590_._325_._peg_._3015, 1590_._325_._peg_._2903, 1590_._325_._peg_._2253, 1590_._325_._peg_._2672, 1590_._325_._peg_._2438, 1590_._325_._peg_._3012, 1590_._325_._peg_._1109, 1590_._325_._peg_._1357, 1590_._325_._peg_._1347, 1590_._325_._peg_._1498, 1590_._325_._peg_._2128, 1590_._325_._peg_._2720, 1590_._325_._peg_._2991, 1590_._325_._peg_._3182, 1590_._325_._peg_._2957, 1590_._325_._peg_._1187, 1590_._325_._peg_._2904